# Metabolic pathways - Cutibacterium acnes KCOM 1861 (= ChDC B594) (part 2 of 6)
KEGG pathway cacn01100
Organism: Cutibacterium acnes KCOM 1861 (= ChDC B594) (Prokaryotes > Bacteria > Actinomycetota > Cutibacterium)
Derived from the reference map by orthology, which does not show that the pathway is active here.

## Coenzyme A biosynthesis, pantothenate => CoA (module M00120, complete in this genome)
(2) D-4'-Phosphopantothenate <=> (R)-4'-Phosphopantothenoyl-L-cysteine. CTP + D-4'-Phosphopantothenate + L-Cysteine <=> CMP + Diphosphate + (R)-4'-Phosphopantothenoyl-L-cysteine (R04231, EC 6.3.2.5). Catalysed by phosphopantothenoylcysteine decarboxylase / phosphopantothenate---cysteine ligase: RN83_06335.
(3) (R)-4'-Phosphopantothenoyl-L-cysteine <=> Pantetheine 4'-phosphate. (R)-4'-Phosphopantothenoyl-L-cysteine <=> Pantetheine 4'-phosphate + CO2 (R03269, EC 4.1.1.36). Catalysed by phosphopantothenoylcysteine decarboxylase / phosphopantothenate---cysteine ligase: RN83_06335.
(4) Pantetheine 4'-phosphate <=> Dephospho-CoA. ATP + Pantetheine 4'-phosphate <=> Diphosphate + Dephospho-CoA (R03035, EC 2.7.7.3). Catalysed by pantetheine-phosphate adenylyltransferase: RN83_07785.
(5) Dephospho-CoA <=> CoA. ATP + Dephospho-CoA <=> ADP + CoA (R00130, EC 2.7.1.24). Catalysed by dephospho-CoA kinase: RN83_04495.

## Biotin biosynthesis, pimeloyl-ACP/CoA => biotin (module M00123, complete in this genome)
(1) Pimeloyl-[acyl-carrier protein] <=> 8-Amino-7-oxononanoate. Pimeloyl-[acyl-carrier protein] + L-Alanine <=> 8-Amino-7-oxononanoate + Acyl-carrier protein + CO2 (R10124, EC 2.3.1.47). Catalysed by 8-amino-7-oxononanoate synthase: RN83_09625.
(2) New starting compound: Pimeloyl-CoA <=> 8-Amino-7-oxononanoate. Pimeloyl-CoA + L-Alanine <=> 8-Amino-7-oxononanoate + CoA + CO2 (R03210, EC 2.3.1.47). Catalysed by 8-amino-7-oxononanoate synthase: RN83_09625.
(3) 8-Amino-7-oxononanoate <=> 7,8-Diaminononanoate. S-Adenosyl-L-methionine + 8-Amino-7-oxononanoate <=> S-Adenosyl-4-methylthio-2-oxobutanoate + 7,8-Diaminononanoate (R03231, EC 2.6.1.62). Catalysed by adenosylmethionine---8-amino-7-oxononanoate aminotransferase: RN83_05200.
(4) 7,8-Diaminononanoate <=> Dethiobiotin. ATP + 7,8-Diaminononanoate + CO2 <=> ADP + Orthophosphate + Dethiobiotin (R03182, EC 6.3.3.3). Catalysed by dethiobiotin synthetase: RN83_05205.
(5) Dethiobiotin <=> Biotin. Dethiobiotin + Sulfur donor + 2 S-Adenosyl-L-methionine + 2 e- + 2 H+ <=> Biotin + 2 L-Methionine + 2 5'-Deoxyadenosine (R01078, EC 2.8.1.6). Catalysed by biotin synthase: RN83_07490.

## Adenine ribonucleotide biosynthesis, IMP => ADP,ATP (module M00049, complete in this genome)
(1) IMP <=> N6-(1,2-Dicarboxyethyl)-AMP. GTP + IMP + L-Aspartate <=> GDP + Orthophosphate + N6-(1,2-Dicarboxyethyl)-AMP (R01135, EC 6.3.4.4). Catalysed by adenylosuccinate synthase: RN83_10285.
(2) N6-(1,2-Dicarboxyethyl)-AMP <=> AMP. N6-(1,2-Dicarboxyethyl)-AMP <=> Fumarate + AMP (R01083, EC 4.3.2.2). Catalysed by adenylosuccinate lyase: RN83_10275.
(3) AMP <=> ADP. ATP + AMP <=> 2 ADP (R00127, EC 2.7.4.3). Catalysed by adenylate kinase: RN83_09465.
(4) ADP <=> ATP. ATP + NDP <=> ADP + Nucleoside triphosphate (R00331, EC 2.7.4.6). Catalysed by nucleoside-diphosphate kinase: RN83_04655.

## C1-unit interconversion, prokaryotes (module M00140, complete in this genome)
(1) Tetrahydrofolate <=> 5,10-Methylenetetrahydrofolate. 5,10-Methylenetetrahydrofolate + Glycine + H2O <=> Tetrahydrofolate + L-Serine (R00945, EC 2.1.2.1). Catalysed by glycine hydroxymethyltransferase: RN83_02320.
(2) 5,10-Methylenetetrahydrofolate <=> 5,10-Methenyltetrahydrofolate. 5,10-Methylenetetrahydrofolate + NADP+ <=> 5,10-Methenyltetrahydrofolate + NADPH (R01220, EC 1.5.1.5). Catalysed by methylenetetrahydrofolate dehydrogenase (NADP+) / methenyltetrahydrofolate cyclohydrolase: RN83_09040.
(3) 5,10-Methenyltetrahydrofolate <=> 10-Formyltetrahydrofolate. 5,10-Methenyltetrahydrofolate + H2O <=> 10-Formyltetrahydrofolate + H+ (R01655, EC 3.5.4.9). Catalysed by methylenetetrahydrofolate dehydrogenase (NADP+) / methenyltetrahydrofolate cyclohydrolase: RN83_09040.
(4) 10-Formyltetrahydrofolate <=> Tetrahydrofolate. Tetrahydrofolate + Formate + ATP <=> ADP + Orthophosphate + 10-Formyltetrahydrofolate (R00943, EC 6.3.4.3). Catalysed by formate--tetrahydrofolate ligase: RN83_00660.

## UDP-Glc biosynthesis, Glc => UDP-Glc (module M00549, complete in this genome)
(1) alpha-D-Glucose <=> alpha-D-Glucose 6-phosphate. Reaction R01786 (RN83_04170), as in step 1 of module M00001. Alternatively: Reaction R02189 (RN83_10850), as in step 1 of module M00001.
(2) alpha-D-Glucose 6-phosphate <=> D-Glucose 1-phosphate. D-Glucose 1-phosphate <=> alpha-D-Glucose 6-phosphate (R00959, EC 5.4.2.2). Catalysed by phosphoglucomutase: RN83_05895.
(3) D-Glucose 1-phosphate <=> UDP-glucose. UTP + D-Glucose 1-phosphate <=> Diphosphate + UDP-glucose (R00289, EC 2.7.7.9). Catalysed by UTP--glucose-1-phosphate uridylyltransferase: RN83_02950.

## Glycine cleavage system (module M00621, complete in this genome)
(1) Glycine + Lipoylprotein <=> [Protein]-S8-aminomethyldihydrolipoyllysine + CO2 (R03425, EC 1.4.4.2). Catalysed by glycine cleavage system P protein (glycine dehydrogenase): RN83_04275.
(2) [Protein]-S8-aminomethyldihydrolipoyllysine + Tetrahydrofolate <=> Dihydrolipoylprotein + 5,10-Methylenetetrahydrofolate + Ammonia (R04125, EC 2.1.2.10). Catalysed by glycine cleavage system T protein (aminomethyltransferase): RN83_04285.
(3) Dihydrolipoylprotein <=> Lipoylprotein. Dihydrolipoylprotein + NAD+ <=> Lipoylprotein + NADH + H+ (R03815, EC 1.8.1.4). Catalysed by dihydrolipoyl dehydrogenase: RN83_06520.
(4) From the substrate of step 2: Glycine + Tetrahydrofolate <=> Ammonia + 5,10-Methylenetetrahydrofolate. Glycine + Tetrahydrofolate + NAD+ <=> 5,10-Methylenetetrahydrofolate + Ammonia + CO2 + NADH + H+ (R01221, EC 1.4.1.27). Catalysed by glycine cleavage system P protein (glycine dehydrogenase): RN83_04275; dihydrolipoyl dehydrogenase: RN83_06520; glycine cleavage system T protein (aminomethyltransferase): RN83_04285; glycine cleavage system H protein: RN83_04280, RN83_05790.

## Pyruvate oxidation, pyruvate => acetyl-CoA (module M00307, complete in this genome)
(1) Pyruvate + Thiamin diphosphate => 2-(alpha-Hydroxyethyl)thiamine diphosphate. Pyruvate + Thiamin diphosphate <=> 2-(alpha-Hydroxyethyl)thiamine diphosphate + CO2 (R00014, EC 1.2.4.1). Catalysed by pyruvate dehydrogenase E1 component: RN83_05305.
(2) 2-(alpha-Hydroxyethyl)thiamine diphosphate + Enzyme N6-(lipoyl)lysine <=> [Dihydrolipoyllysine-residue acetyltransferase] S-acetyldihydrolipoyllysine + Thiamin diphosphate (R03270, EC 1.2.4.1). Catalysed by pyruvate dehydrogenase E1 component: RN83_05305.
(3) [Dihydrolipoyllysine-residue acetyltransferase] S-acetyldihydrolipoyllysine => Acetyl-CoA + Enzyme N6-(dihydrolipoyl)lysine. Acetyl-CoA + Enzyme N6-(dihydrolipoyl)lysine <=> CoA + [Dihydrolipoyllysine-residue acetyltransferase] S-acetyldihydrolipoyllysine (R02569, EC 2.3.1.12). Catalysed by pyruvate dehydrogenase E2 component (dihydrolipoyllysine-residue acetyltransferase): RN83_04020.
  Alternative to steps 1-3: Pyruvate <=> Acetyl-CoA. Pyruvate + CoA + NAD+ <=> Acetyl-CoA + CO2 + NADH + H+ (R00209, EC 1.2.1.104). Catalysed by pyruvate dehydrogenase E1 component: RN83_05305; dihydrolipoyl dehydrogenase: RN83_06520; pyruvate dehydrogenase E2 component (dihydrolipoyllysine-residue acetyltransferase): RN83_04020. Alternatively: 2 Reduced ferredoxin + Acetyl-CoA + CO2 + 2 H+ <=> 2 Oxidized ferredoxin + Pyruvate + CoA (R01196, EC 1.2.7.1, 1.2.7.11). Catalysed by 2-oxoglutarate/2-oxoacid ferredoxin oxidoreductase subunit alpha: RN83_09820; 2-oxoglutarate/2-oxoacid ferredoxin oxidoreductase subunit beta: RN83_09825; pyruvate-ferredoxin/flavodoxin oxidoreductase: RN83_01255. Alternatively: Pyruvate + CoA + Oxidized flavodoxin <=> Acetyl-CoA + CO2 + Reduced flavodoxin (R10866, EC 1.2.8.1). Catalysed by pyruvate-ferredoxin/flavodoxin oxidoreductase: RN83_01255.
(4) Enzyme N6-(dihydrolipoyl)lysine <=> Enzyme N6-(lipoyl)lysine. Reaction R07618 (RN83_06520), as in step 6 of module M00009.

## Lipoic acid biosynthesis, plants and bacteria, octanoyl-ACP => dihydrolipoyl-E2/H (module M00881, complete in this genome)
(1) Octanoyl-[acp] <=> [Lipoyl-carrier protein E2]-N6-octanoyl-L-lysine. Octanoyl-[acp] + Lipoyl-carrier protein E2 <=> [Lipoyl-carrier protein E2]-N6-octanoyl-L-lysine + Acyl-carrier protein (R12427, EC 2.3.1.181). Catalysed by lipoyl(octanoyl) transferase: RN83_04015.
(2) [Lipoyl-carrier protein E2]-N6-octanoyl-L-lysine <=> Enzyme N6-(dihydrolipoyl)lysine. [Lipoyl-carrier protein E2]-N6-octanoyl-L-lysine + [Fe-S] cluster scaffold protein carrying a [4Fe-4S]2+ cluster + 2 S-Adenosyl-L-methionine + 2 Reduced [2Fe-2S] ferredoxin + 8 H+ <=> Enzyme N6-(dihydrolipoyl)lysine + [Fe-S] cluster scaffold protein + 2 Hydrogen sulfide + 4 Fe2+ + 2 L-Methionine + 2 5'-Deoxyadenosine + 2 Oxidized [2Fe-2S] ferredoxin (R12423, EC 2.8.1.8). Catalysed by lipoyl synthase: RN83_04000.
(3) From the substrate of step 1: Octanoyl-[acp] <=> [Glycine cleavage system H]-N6-octanoyl-L-lysine. Octanoyl-[acp] + Glycine cleavage system H <=> [Glycine cleavage system H]-N6-octanoyl-L-lysine + Acyl-carrier protein (R12428, EC 2.3.1.181). Catalysed by lipoyl(octanoyl) transferase: RN83_04015.
(4) [Glycine cleavage system H]-N6-octanoyl-L-lysine <=> Dihydrolipoylprotein. [Glycine cleavage system H]-N6-octanoyl-L-lysine + [Fe-S] cluster scaffold protein carrying a [4Fe-4S]2+ cluster + 2 S-Adenosyl-L-methionine + 2 Reduced [2Fe-2S] ferredoxin + 8 H+ <=> Dihydrolipoylprotein + [Fe-S] cluster scaffold protein + 2 Hydrogen sulfide + 4 Fe2+ + 2 L-Methionine + 2 5'-Deoxyadenosine + 2 Oxidized [2Fe-2S] ferredoxin (R12424, EC 2.8.1.8). Catalysed by lipoyl synthase: RN83_04000.

## Thiamine salvage pathway, HMP/HET => TMP (module M00899, complete in this genome)
(1) 5-(2-Hydroxyethyl)-4-methylthiazole <=> 4-Methyl-5-(2-phosphooxyethyl)thiazole. ATP + 5-(2-Hydroxyethyl)-4-methylthiazole <=> ADP + 4-Methyl-5-(2-phosphooxyethyl)thiazole (R04448, EC 2.7.1.50). Catalysed by hydroxyethylthiazole kinase: RN83_04795.
(2) New starting compound: 4-Amino-5-hydroxymethyl-2-methylpyrimidine <=> 4-Amino-2-methyl-5-(phosphooxymethyl)pyrimidine. ATP + 4-Amino-5-hydroxymethyl-2-methylpyrimidine <=> ADP + 4-Amino-2-methyl-5-(phosphooxymethyl)pyrimidine (R03471, EC 2.7.1.49). Catalysed by hydroxymethylpyrimidine/phosphomethylpyrimidine kinase: RN83_00985.
(3) 4-Amino-2-methyl-5-(phosphooxymethyl)pyrimidine <=> 4-Amino-5-hydroxymethyl-2-methylpyrimidine diphosphate. ATP + 4-Amino-2-methyl-5-(phosphooxymethyl)pyrimidine <=> ADP + 4-Amino-5-hydroxymethyl-2-methylpyrimidine diphosphate (R04509, EC 2.7.4.7). Catalysed by hydroxymethylpyrimidine/phosphomethylpyrimidine kinase: RN83_00985.
(4) 4-Amino-5-hydroxymethyl-2-methylpyrimidine diphosphate + 4-Methyl-5-(2-phosphooxyethyl)thiazole <=> Thiamin monophosphate. 4-Amino-5-hydroxymethyl-2-methylpyrimidine diphosphate + 4-Methyl-5-(2-phosphooxyethyl)thiazole <=> Diphosphate + Thiamin monophosphate (R03223, EC 2.5.1.3). Catalysed by thiamine-phosphate pyrophosphorylase: RN83_00995, RN83_04800.

## Serine biosynthesis, glycerate-3P => serine (module M00020, complete in this genome)
(1) 3-Phospho-D-glycerate <=> 3-Phosphonooxypyruvate. 3-Phospho-D-glycerate + NAD+ <=> 3-Phosphonooxypyruvate + NADH + H+ (R01513, EC 1.1.1.95). Catalysed by D-3-phosphoglycerate dehydrogenase / 2-oxoglutarate reductase: RN83_00260, RN83_06745.
(2) 3-Phosphonooxypyruvate <=> O-Phospho-L-serine. O-Phospho-L-serine + 2-Oxoglutarate <=> 3-Phosphonooxypyruvate + L-Glutamate (R04173, EC 2.6.1.52). Catalysed by phosphoserine aminotransferase: RN83_02915.
(3) O-Phospho-L-serine <=> L-Serine. O-Phospho-L-serine + H2O <=> L-Serine + Orthophosphate (R00582, EC 3.1.3.3). Catalysed by phosphoserine phosphatase: RN83_10555.

## C10-C20 isoprenoid biosynthesis, bacteria (module M00364, complete in this genome)
(1) Dimethylallyl diphosphate + Isopentenyl diphosphate <=> Geranyl diphosphate. Dimethylallyl diphosphate + Isopentenyl diphosphate <=> Diphosphate + Geranyl diphosphate (R01658, EC 2.5.1.1). Catalysed by geranylgeranyl diphosphate synthase, type I: RN83_04220.
(2) Geranyl diphosphate + Isopentenyl diphosphate <=> trans,trans-Farnesyl diphosphate. Geranyl diphosphate + Isopentenyl diphosphate <=> Diphosphate + trans,trans-Farnesyl diphosphate (R02003, EC 2.5.1.10). Catalysed by geranylgeranyl diphosphate synthase, type I: RN83_04220.
(3) trans,trans-Farnesyl diphosphate + Isopentenyl diphosphate <=> Geranylgeranyl diphosphate. trans,trans-Farnesyl diphosphate + Isopentenyl diphosphate <=> Diphosphate + Geranylgeranyl diphosphate (R02061, EC 2.5.1.29). Catalysed by geranylgeranyl diphosphate synthase, type I: RN83_04220.

## Proline biosynthesis, glutamate => proline (module M00015, complete in this genome)
(1) L-Glutamate <=> L-Glutamyl 5-phosphate. ATP + L-Glutamate <=> ADP + L-Glutamyl 5-phosphate (R00239, EC 2.7.2.11). Catalysed by glutamate 5-kinase: RN83_04705.
(2) L-Glutamyl 5-phosphate <=> L-Glutamate 5-semialdehyde. L-Glutamate 5-semialdehyde + Orthophosphate + NADP+ <=> L-Glutamyl 5-phosphate + NADPH + H+ (R03313, EC 1.2.1.41). Catalysed by glutamate-5-semialdehyde dehydrogenase: proA (RN83_04710).
(3) L-Glutamate 5-semialdehyde <=> (S)-1-Pyrroline-5-carboxylate. L-Glutamate 5-semialdehyde <=> (S)-1-Pyrroline-5-carboxylate + H2O (R03314). Non-enzymatic.
(4) (S)-1-Pyrroline-5-carboxylate <=> L-Proline. L-Proline + NADP+ <=> (S)-1-Pyrroline-5-carboxylate + NADPH + H+ (R01251, EC 1.5.1.2). Catalysed by pyrroline-5-carboxylate reductase: RN83_02065.

## Arginine biosynthesis, ornithine => arginine (module M00844, complete in this genome)
(1) Carbamoyl phosphate + L-Ornithine <=> L-Citrulline. Carbamoyl phosphate + L-Ornithine <=> Orthophosphate + L-Citrulline (R01398, EC 2.1.3.3). Catalysed by ornithine carbamoyltransferase: RN83_03480.
(2) L-Citrulline + L-Aspartate <=> N-(L-Arginino)succinate. ATP + L-Citrulline + L-Aspartate <=> AMP + Diphosphate + N-(L-Arginino)succinate (R01954, EC 6.3.4.5). Catalysed by argininosuccinate synthase: RN83_11320.
(3) N-(L-Arginino)succinate <=> L-Arginine + Fumarate. N-(L-Arginino)succinate <=> Fumarate + L-Arginine (R01086, EC 4.3.2.1). Catalysed by argininosuccinate lyase: RN83_07150.

## GDP-Man biosynthesis, Fru-6P => GDP-Man (module M01000, complete in this genome)
(1) D-Fructose 6-phosphate <=> D-Mannose 6-phosphate. D-Mannose 6-phosphate <=> D-Fructose 6-phosphate (R00772, EC 5.3.1.8). Catalysed by mannose-6-phosphate isomerase: RN83_00450, RN83_02745.
(2) D-Mannose 6-phosphate <=> D-Mannose 1-phosphate (R01818, EC 5.4.2.8). Catalysed by phosphomannomutase: RN83_08940.
(3) D-Mannose 1-phosphate <=> GDP-mannose. GTP + D-Mannose 1-phosphate <=> Diphosphate + GDP-mannose (R00885, EC 2.7.7.13). Catalysed by mannose-1-phosphate guanylyltransferase: RN83_08810.

## Cysteine biosynthesis, serine => cysteine (module M00021, complete in this genome)
(1) L-Serine <=> O-Acetyl-L-serine. L-Serine + Acetyl-CoA <=> O-Acetyl-L-serine + CoA (R00586, EC 2.3.1.30). Catalysed by serine O-acetyltransferase: RN83_09150.
(2) O-Acetyl-L-serine + Hydrogen sulfide <=> L-Cysteine. O-Acetyl-L-serine + Hydrogen sulfide <=> L-Cysteine + Acetate (R00897, EC 2.5.1.47). Catalysed by cysteine synthase: RN83_05180.

## Glycogen degradation, glycogen => glucose-6P (module M00855, complete in this genome)
(1) Starch <=> D-Glucose 1-phosphate. Starch + Orthophosphate <=> Amylose + D-Glucose 1-phosphate (R02111, EC 2.4.1.1). Catalysed by glycogen phosphorylase: RN83_00810; 4-alpha-glucanotransferase: RN83_08745; glycogen debranching enzyme: RN83_05945.
(2) D-Glucose 1-phosphate <=> D-Glucose 6-phosphate (R08639, EC 5.4.2.2). Catalysed by phosphoglucomutase: RN83_05895.

## Proline degradation, proline => glutamate (module M00970, complete in this genome)
(1) L-Proline <=> (S)-1-Pyrroline-5-carboxylate. L-Proline + Quinone <=> (S)-1-Pyrroline-5-carboxylate + Hydroquinone (R01253, EC 1.5.5.2). Catalysed by proline dehydrogenase: RN83_02050; RHH-type transcriptional regulator, proline utilization regulon repressor / proline dehydrogenase / delta 1-pyrroline-5-carboxylate dehydrogenase: RN83_03625.
(2) (S)-1-Pyrroline-5-carboxylate <=> L-Glutamate 5-semialdehyde. L-Glutamate 5-semialdehyde <=> (S)-1-Pyrroline-5-carboxylate + H2O (R03314). Non-enzymatic.
(3) L-Glutamate 5-semialdehyde <=> L-Glutamate. L-Glutamate 5-semialdehyde + NADP+ + H2O <=> L-Glutamate + NADPH + H+ (R13148, EC 1.2.1.88). Catalysed by RHH-type transcriptional regulator, proline utilization regulon repressor / proline dehydrogenase / delta 1-pyrroline-5-carboxylate dehydrogenase: RN83_03625.

## Tetrahydrofolate biosynthesis, GTP => THF (module M00126, partly present)
(1) GTP <=> Formamidopyrimidine nucleoside triphosphate. GTP + H2O <=> Formamidopyrimidine nucleoside triphosphate (R00428, EC 3.5.4.16). Catalysed by GTP cyclohydrolase IA: RN83_01790.
(2) Formamidopyrimidine nucleoside triphosphate <=> 2,5-Diaminopyrimidine nucleoside triphosphate. Formamidopyrimidine nucleoside triphosphate + H2O <=> 2,5-Diaminopyrimidine nucleoside triphosphate + Formate (R05046, EC 3.5.4.16). Catalysed by GTP cyclohydrolase IA: RN83_01790.
(3) 2,5-Diaminopyrimidine nucleoside triphosphate <=> 2,5-Diamino-6-(5'-triphosphoryl-3',4'-trihydroxy-2'-oxopentyl)-amino-4-oxopyrimidine (R05048, EC 3.5.4.16). Catalysed by GTP cyclohydrolase IA: RN83_01790.
(4) 2,5-Diamino-6-(5'-triphosphoryl-3',4'-trihydroxy-2'-oxopentyl)-amino-4-oxopyrimidine <=> 7,8-Dihydroneopterin 3'-triphosphate. 7,8-Dihydroneopterin 3'-triphosphate + H2O <=> 2,5-Diamino-6-(5'-triphosphoryl-3',4'-trihydroxy-2'-oxopentyl)-amino-4-oxopyrimidine (R04639, EC 3.5.4.16). Catalysed by GTP cyclohydrolase IA: RN83_01790.
(5) 7,8-Dihydroneopterin 3'-triphosphate <=> Dihydroneopterin phosphate. Reaction R04638. No gene is listed for this step.
(6) Dihydroneopterin phosphate <=> 7,8-Dihydroneopterin. Reaction R04621. No gene is listed for this step.
(7) 7,8-Dihydroneopterin <=> 6-(Hydroxymethyl)-7,8-dihydropterin. 7,8-Dihydroneopterin <=> Glycolaldehyde + 6-(Hydroxymethyl)-7,8-dihydropterin (R03504, EC 4.1.2.25). Catalysed by 7,8-dihydroneopterin aldolase/epimerase/oxygenase: RN83_01835.
(8) 6-(Hydroxymethyl)-7,8-dihydropterin <=> 6-Hydroxymethyl-7,8-dihydropterin diphosphate. ATP + 6-(Hydroxymethyl)-7,8-dihydropterin <=> AMP + 6-Hydroxymethyl-7,8-dihydropterin diphosphate (R03503, EC 2.7.6.3). Catalysed by 2-amino-4-hydroxy-6-hydroxymethyldihydropteridine diphosphokinase: RN83_01840.
(9) From the product of step 7: 6-(Hydroxymethyl)-7,8-dihydropterin <=> Dihydropteroate. 6-(Hydroxymethyl)-7,8-dihydropterin + 4-Aminobenzoate <=> Dihydropteroate + H2O (R03066, EC 2.5.1.15). Catalysed by dihydropteroate synthase: RN83_01830.
(10) From the product of step 8: 6-Hydroxymethyl-7,8-dihydropterin diphosphate <=> Dihydropteroate. 6-Hydroxymethyl-7,8-dihydropterin diphosphate + 4-Aminobenzoate <=> Diphosphate + Dihydropteroate (R03067, EC 2.5.1.15). Catalysed by dihydropteroate synthase: RN83_01830.
(11) Dihydropteroate <=> Dihydrofolate. ATP + Dihydropteroate + L-Glutamate <=> ADP + Orthophosphate + Dihydrofolate (R02237, EC 6.3.2.12, 6.3.2.17). Catalysed by dihydrofolate synthase / folylpolyglutamate synthase: RN83_04645.
(12) Dihydrofolate <=> Tetrahydrofolate. Tetrahydrofolate + NAD+ <=> Dihydrofolate + NADH + H+ (R00936, EC 1.5.1.3). Catalysed by dihydrofolate reductase: RN83_08685. Alternatively: Tetrahydrofolate + NADP+ <=> Dihydrofolate + NADPH + H+ (R00939, EC 1.5.1.3). Catalysed by dihydrofolate reductase: RN83_08685.

## Cobalamin biosynthesis, anaerobic, uroporphyrinogen III => sirohydrochlorin => cobyrinate a,c-diamide (module M00924, partly present)
(1) Uroporphyrinogen III <=> Precorrin 2. 2 S-Adenosyl-L-methionine + Uroporphyrinogen III <=> 2 S-Adenosyl-L-homocysteine + Precorrin 2 (R03194, EC 2.1.1.107). Catalysed by uroporphyrin-III C-methyltransferase: RN83_02675; uroporphyrinogen III methyltransferase / synthase: RN83_02080.
(2) Precorrin 2 <=> Sirohydrochlorin. Reaction R03947. No gene is listed for this step.
(3) Sirohydrochlorin <=> Cobalt-sirohydrochlorin. Sirohydrochlorin + Cobalt ion <=> Cobalt-sirohydrochlorin + 2 H+ (R05807, EC 4.99.1.3). Catalysed by sirohydrochlorin cobaltochelatase: RN83_02595.
(4) Cobalt-sirohydrochlorin <=> Cobalt-factor III. Cobalt-sirohydrochlorin + S-Adenosyl-L-methionine <=> Cobalt-factor III + S-Adenosyl-L-homocysteine (R05808, EC 2.1.1.151). Catalysed by precorrin-2/cobalt-factor-2 C20-methyltransferase: RN83_02580.
(5) Cobalt-factor III <=> Cobalt-precorrin 4. S-Adenosyl-L-methionine + Cobalt-factor III + Reduced acceptor <=> S-Adenosyl-L-homocysteine + Cobalt-precorrin 4 + Acceptor (R11580, EC 2.1.1.272). Catalysed by cobalt-precorrin 5A hydrolase / cobalt-factor III methyltransferase / precorrin-3B C17-methyltransferase: RN83_02590.
(6) Cobalt-precorrin 4 <=> Cobalt-precorrin 5A. Cobalt-precorrin 4 + S-Adenosyl-L-methionine <=> Cobalt-precorrin 5A + S-Adenosyl-L-homocysteine (R05810, EC 2.1.1.271). Catalysed by precorrin-4/cobalt-precorrin-4 C11-methyltransferase: RN83_02585.
(7) Cobalt-precorrin 5A <=> Cobalt-precorrin 5B. Cobalt-precorrin 5A + H2O <=> Cobalt-precorrin 5B + Acetaldehyde (R07772, EC 3.7.1.12). Catalysed by cobalt-precorrin 5A hydrolase / cobalt-factor III methyltransferase / precorrin-3B C17-methyltransferase: RN83_02590.
(8) Cobalt-precorrin 5B <=> Cobalt-precorrin 6. Reaction R07773. No gene is listed for this step.
(9) Cobalt-precorrin 6 <=> Cobalt-dihydro-precorrin 6. Cobalt-precorrin 6 + NADH + H+ <=> Cobalt-dihydro-precorrin 6 + NAD+ (R05812, EC 1.3.1.106). Catalysed by precorrin-6A/cobalt-precorrin-6A reductase: RN83_02680.
(10) Cobalt-dihydro-precorrin 6 <=> Cobalt-precorrin 7. Cobalt-dihydro-precorrin 6 + S-Adenosyl-L-methionine <=> Cobalt-precorrin 7 + S-Adenosyl-L-homocysteine + CO2 (R07774, EC 2.1.1.196). Catalysed by precorrin-6B C5,15-methyltransferase / cobalt-precorrin-6B C5,C15-methyltransferase: RN83_02660.
(11) Cobalt-precorrin 7 <=> Cobalt-precorrin 8. Cobalt-precorrin 7 + S-Adenosyl-L-methionine <=> Cobalt-precorrin 8 + S-Adenosyl-L-homocysteine (R07775, EC 2.1.1.289). Catalysed by precorrin-6B C5,15-methyltransferase / cobalt-precorrin-6B C5,C15-methyltransferase: RN83_02660.
(12) Cobalt-precorrin 8 <=> Cobyrinate (R05814, EC 5.4.99.60). Catalysed by precorrin-8X/cobalt-precorrin-8 methylmutase: cobH (RN83_02630).
(13) Cobyrinate <=> Cob(II)yrinate a,c diamide. Cobyrinate + 2 L-Glutamine + 2 ATP + 2 H2O <=> Cob(II)yrinate a,c diamide + 2 L-Glutamate + 2 ADP + 2 Orthophosphate (R05815, EC 6.3.5.11). Catalysed by cobyrinic acid a,c-diamide synthase: RN83_02670.

## Cobalamin biosynthesis, aerobic, uroporphyrinogen III => precorrin 2 => cobyrinate a,c-diamide (module M00925, partly present)
(1) Uroporphyrinogen III <=> Precorrin 2. Reaction R03194 (RN83_02675, RN83_02080), as in step 1 of module M00924.
(2) Precorrin 2 <=> Precorrin 3A. S-Adenosyl-L-methionine + Precorrin 2 <=> S-Adenosyl-L-homocysteine + Precorrin 3A + H+ (R03948, EC 2.1.1.130). Catalysed by precorrin-2/cobalt-factor-2 C20-methyltransferase: RN83_02580.
(3) Precorrin 3A <=> Precorrin 3B. Reaction R05217. No gene is listed for this step.
(4) Precorrin 3B <=> Precorrin 4. S-Adenosyl-L-methionine + Precorrin 3B <=> S-Adenosyl-L-homocysteine + Precorrin 4 (R05180, EC 2.1.1.131). Catalysed by cobalt-precorrin 5A hydrolase / cobalt-factor III methyltransferase / precorrin-3B C17-methyltransferase: RN83_02590.
(5) Precorrin 4 <=> Precorrin 5. S-Adenosyl-L-methionine + Precorrin 4 <=> S-Adenosyl-L-homocysteine + Precorrin 5 (R05181, EC 2.1.1.133). Catalysed by precorrin-4/cobalt-precorrin-4 C11-methyltransferase: RN83_02585.
(6) Precorrin 5 <=> Precorrin 6X. Precorrin 6X + Acetate + S-Adenosyl-L-homocysteine <=> Precorrin 5 + S-Adenosyl-L-methionine + H2O (R05219, EC 2.1.1.152). Catalysed by precorrin-6A synthase: RN83_09890.
(7) Precorrin 6X <=> Precorrin 6Y. Precorrin 6Y + NADP+ <=> Precorrin 6X + NADPH + H+ (R05150, EC 1.3.1.54). Catalysed by precorrin-6A/cobalt-precorrin-6A reductase: RN83_02680.
(8) Precorrin 6Y <=> Precorrin 8X. 2 S-Adenosyl-L-methionine + Precorrin 6Y <=> 2 S-Adenosyl-L-homocysteine + Precorrin 8X + CO2 (R05149, EC 2.1.1.132). Catalysed by precorrin-6B C5,15-methyltransferase / cobalt-precorrin-6B C5,C15-methyltransferase: RN83_02660.
(9) Precorrin 8X <=> Hydrogenobyrinate (R05177, EC 5.4.99.61). Catalysed by precorrin-8X/cobalt-precorrin-8 methylmutase: cobH.
(10) Hydrogenobyrinate <=> Hydrogenobyrinate a,c diamide. Hydrogenobyrinate + 2 L-Glutamine + 2 ATP + 2 H2O <=> Hydrogenobyrinate a,c diamide + 2 Orthophosphate + 2 L-Glutamate + 2 ADP (R05224, EC 6.3.5.9). Catalysed by cobyrinic acid a,c-diamide synthase: RN83_02670.
(11) Hydrogenobyrinate a,c diamide <=> Cob(II)yrinate a,c diamide. Hydrogenobyrinate a,c diamide + Cobalt ion + ATP + H2O <=> Cob(II)yrinate a,c diamide + Orthophosphate + ADP + H+ (R05227, EC 6.6.1.2). Catalysed by cobaltochelatase CobN: RN83_00940, RN83_04525.

## Heme biosynthesis, plants and bacteria, glutamate => heme (module M00121, partly present)
(1) L-Glutamate <=> L-Glutamyl-tRNA(Glu). tRNA(Glu) + L-Glutamate + ATP <=> L-Glutamyl-tRNA(Glu) + Diphosphate + AMP (R05578, EC 6.1.1.17). Catalysed by glutamyl-tRNA synthetase: RN83_07350, RN83_09635.
(2) L-Glutamyl-tRNA(Glu) <=> (S)-4-Amino-5-oxopentanoate. L-Glutamyl-tRNA(Glu) + NADPH + H+ <=> (S)-4-Amino-5-oxopentanoate + tRNA(Glu) + NADP+ (R04109, EC 1.2.1.70). Catalysed by glutamyl-tRNA reductase: RN83_02010.
(3) (S)-4-Amino-5-oxopentanoate <=> 5-Aminolevulinate. 5-Aminolevulinate <=> (S)-4-Amino-5-oxopentanoate (R02272, EC 5.4.3.8). Catalysed by glutamate-1-semialdehyde 2,1-aminomutase: RN83_01980.
(4) 5-Aminolevulinate <=> Porphobilinogen. 2 5-Aminolevulinate <=> Porphobilinogen + 2 H2O (R00036, EC 4.2.1.24). Catalysed by porphobilinogen synthase: RN83_01985.
(5) Porphobilinogen <=> Hydroxymethylbilane. 4 Porphobilinogen + H2O <=> Hydroxymethylbilane + 4 Ammonia (R00084, EC 2.5.1.61). Catalysed by hydroxymethylbilane synthase: RN83_01995.
(6) Hydroxymethylbilane <=> Uroporphyrinogen III. Hydroxymethylbilane <=> Uroporphyrinogen III + H2O (R03165, EC 4.2.1.75). Catalysed by uroporphyrinogen-III synthase: RN83_01990; uroporphyrinogen III methyltransferase / synthase: RN83_02080.
(7) Uroporphyrinogen III <=> Coproporphyrinogen III. Uroporphyrinogen III <=> Coproporphyrinogen III + 4 CO2 (R03197, EC 4.1.1.37). Catalysed by uroporphyrinogen decarboxylase: RN83_02005.
(8) Coproporphyrinogen III <=> Protoporphyrinogen IX. Reaction R03220 or R06895. No gene is listed for this step.
(9) Protoporphyrinogen IX <=> Protoporphyrin. Protoporphyrinogen IX + 3 Oxygen <=> Protoporphyrin + 3 Hydrogen peroxide (R03222, EC 1.3.3.4). Catalysed by protoporphyrinogen/coproporphyrinogen III oxidase: RN83_02000, RN83_10685.
(10) Protoporphyrin <=> Heme. Protoporphyrin + Fe2+ <=> Heme + 2 H+ (R00310, EC 4.98.1.1). Catalysed by protoporphyrin/coproporphyrin ferrochelatase: RN83_02015.

## Riboflavin biosynthesis, plants and bacteria, GTP => riboflavin/FMN/FAD (module M00125, partly present)
(1) GTP <=> 2,5-Diamino-6-(5-phospho-D-ribosylamino)pyrimidin-4(3H)-one. GTP + 4 H2O <=> Formate + 2,5-Diamino-6-(5-phospho-D-ribosylamino)pyrimidin-4(3H)-one + 2 Orthophosphate (R00425, EC 3.5.4.25). Catalysed by 3,4-dihydroxy 2-butanone 4-phosphate synthase / GTP cyclohydrolase II: RN83_09075.
(2) 2,5-Diamino-6-(5-phospho-D-ribosylamino)pyrimidin-4(3H)-one <=> 5-Amino-6-(5'-phosphoribosylamino)uracil. 2,5-Diamino-6-(5-phospho-D-ribosylamino)pyrimidin-4(3H)-one + H2O <=> 5-Amino-6-(5'-phosphoribosylamino)uracil + Ammonia (R03459, EC 3.5.4.26). Catalysed by diaminohydroxyphosphoribosylaminopyrimidine deaminase / 5-amino-6-(5-phosphoribosylamino)uracil reductase: RN83_09085.
(3) 5-Amino-6-(5'-phosphoribosylamino)uracil <=> 5-Amino-6-(5'-phospho-D-ribitylamino)uracil. 5-Amino-6-(5'-phospho-D-ribitylamino)uracil + NADP+ <=> 5-Amino-6-(5'-phosphoribosylamino)uracil + NADPH + H+ (R03458, EC 1.1.1.193). Catalysed by diaminohydroxyphosphoribosylaminopyrimidine deaminase / 5-amino-6-(5-phosphoribosylamino)uracil reductase: RN83_09085.
(4) 5-Amino-6-(5'-phospho-D-ribitylamino)uracil <=> 5-Amino-6-(1-D-ribitylamino)uracil. Reaction R07280. No gene is listed for this step.
(5) New starting compound: D-Ribulose 5-phosphate <=> L-3,4-Dihydroxybutan-2-one 4-phosphate. D-Ribulose 5-phosphate <=> L-3,4-Dihydroxybutan-2-one 4-phosphate + Formate (R07281, EC 4.1.99.12). Catalysed by 3,4-dihydroxy 2-butanone 4-phosphate synthase / GTP cyclohydrolase II: RN83_09075.
(6) 5-Amino-6-(1-D-ribitylamino)uracil + L-3,4-Dihydroxybutan-2-one 4-phosphate <=> 6,7-Dimethyl-8-(D-ribityl)lumazine. 5-Amino-6-(1-D-ribitylamino)uracil + L-3,4-Dihydroxybutan-2-one 4-phosphate <=> 6,7-Dimethyl-8-(D-ribityl)lumazine + 2 H2O + Orthophosphate (R04457, EC 2.5.1.78). Catalysed by 6,7-dimethyl-8-ribityllumazine synthase: RN83_09070.
(7) 6,7-Dimethyl-8-(D-ribityl)lumazine <=> Riboflavin. 2 6,7-Dimethyl-8-(D-ribityl)lumazine <=> Riboflavin + 5-Amino-6-(1-D-ribitylamino)uracil (R00066, EC 2.5.1.9). Catalysed by riboflavin synthase: RN83_09080.
(8) Riboflavin <=> FMN. ATP + Riboflavin <=> ADP + FMN (R00549, EC 2.7.1.26). Catalysed by riboflavin kinase / FMN adenylyltransferase: RN83_07840; riboflavin kinase / FMN hydrolase: RN83_00735.
(9) FMN <=> FAD. ATP + FMN <=> Diphosphate + FAD (R00161, EC 2.7.7.2). Catalysed by riboflavin kinase / FMN adenylyltransferase: RN83_07840.

## Heme biosynthesis, bacteria, glutamyl-tRNA => coproporphyrin III => heme (module M00926, partly present)
(1) L-Glutamyl-tRNA(Glu) <=> (S)-4-Amino-5-oxopentanoate. Reaction R04109 (RN83_02010), as in step 2 of module M00121.
(2) (S)-4-Amino-5-oxopentanoate <=> 5-Aminolevulinate. Reaction R02272 (RN83_01980), as in step 3 of module M00121.
(3) 5-Aminolevulinate <=> Porphobilinogen. Reaction R00036 (RN83_01985), as in step 4 of module M00121.
(4) Porphobilinogen <=> Hydroxymethylbilane. Reaction R00084 (RN83_01995), as in step 5 of module M00121.
(5) Hydroxymethylbilane <=> Uroporphyrinogen III. Reaction R03165 (RN83_01990, RN83_02080), as in step 6 of module M00121.
(6) Uroporphyrinogen III <=> Coproporphyrinogen III. Reaction R03197 (RN83_02005), as in step 7 of module M00121.
(7) Coproporphyrinogen III <=> Coproporphyrin III. Coproporphyrinogen III + 3 Oxygen <=> Coproporphyrin III + 3 Hydrogen peroxide (R04178, EC 1.3.3.15). Catalysed by protoporphyrinogen/coproporphyrinogen III oxidase: RN83_02000, RN83_10685.
(8) Coproporphyrin III <=> Fe-coproporphyrin III. Fe-coproporphyrin III + 2 H+ <=> Coproporphyrin III + Fe2+ (R11329, EC 4.99.1.9). Catalysed by protoporphyrin/coproporphyrin ferrochelatase: RN83_02015.
(9) Fe-coproporphyrin III <=> Heme. Reaction R11522. No gene is listed for this step.

## Valine/isoleucine biosynthesis, pyruvate => valine / 2-oxobutanoate => isoleucine (module M00019, partly present)
(1) Pyruvate <=> (S)-2-Acetolactate. Reaction R00226. No gene is listed for this step.
